Lactobacillus psittaci DSM 15354 (Tjmoutinho/Lactobacillus): Primary bile acid biosynthesis
Organism: Lactobacillus psittaci DSM 15354
6 reactions and 2 genes.
The model file names no subsystems; reactions are grouped by the subsystem or pathway that their identifiers have in BiGG, VMH, KEGG or MetaCyc, so a group may be only a fragment of its pathway.

- H2O + Taurochenodeoxycholate <-> Taurine + Chenodiol in the cytosol. chenodeoxycholoyltaurine amidohydrolase (EC 3.5.1.24, 3.5.1.74), encoded by 1122152_._4_._peg_._1327.
- H2O + Taurocholate <-> Taurine + Cholate in the cytosol. Taurocholate amidohydrolase (EC 3.5.1.24), encoded by 1122152_._4_._peg_._1327.
- H2O + Glycocholate <-> Glycine + Cholate in the cytosol. Glycocholate amidohydrolase (EC 3.5.1.24), encoded by 1122152_._4_._peg_._1327.
- H2O + Glycochenodeoxycholate <-> Glycine + Chenodiol in the cytosol. Glycochenodeoxycholate amidohydrolase (EC 3.5.1.24), encoded by 1122152_._4_._peg_._1327.
- NAD + 3alpha,7alpha,12alpha,24-Tetrahydroxy-5beta-cholestanoyl-CoA <-> NADH + H+ + 3alpha,7alpha,12alpha-Trihydroxy-5beta-24-oxocholestanoyl-CoA in the cytosol. 3alpha,7alpha,12alpha,24-tetrahydroxy-5beta-cholestanoyl-CoA:NAD+ oxidoreductase (EC 1.1.1.35), encoded by 1122152_._4_._peg_._770.
- NAD + 3alpha,7alpha,24-Trihydroxy-5beta-cholestanoyl-CoA <-> NADH + H+ + 3alpha,7alpha-Dihydroxy-5beta-24-oxocholestanoyl-CoA in the cytosol. 3alpha,7alpha,24-trihydroxy-5beta-cholestanoyl-CoA:NAD+ oxidoreductase (EC 1.1.1.35), encoded by 1122152_._4_._peg_._770.